One subsystem of B_producta (DriesClose/Validation-PaRMMoSaHN), a genome-scale metabolic model of an organism or community that the file does not name: 6 reactions and 6 genes.

reaction | equation | compartment | EC | gene rule | PMID
Glycolate:NAD+ oxidoreductase | NAD + Glycolate -> H+ + Glyoxalate + NADH | cytosol | 1.1.1.29 | OCPOBL_04210 or OCPOBL_18865 | -
D-Glycerate:NAD+ 2-oxidoreductase | NAD + Glycerate <-> H+ + NADH + Hydroxypyruvate | cytosol | 1.1.1.29 | OCPOBL_04210 or OCPOBL_18865 or OCPOBL_23775 | -
ATP:(R)-glycerate 3-phosphotransferase | ATP + Glycerate -> H+ + ADP + 3-Phosphoglycerate | cytosol | 2.7.1.31 | OCPOBL_26865 | -
ATP:(R)-glycerate 2-phosphotransferase | ATP + Glycerate -> H+ + ADP + 2-Phospho-D-glycerate | cytosol | 2.7.1.31 | OCPOBL_26865 | -
5,10-Methylenetetrahydrofolate:glycine hydroxymethyltransferase | H2O + Glycine + 5-10-Methylenetetrahydrofolate <-> L-Serine + Tetrahydrofolate | cytosol | 2.1.2.1 | OCPOBL_23760 or OCPOBL_26930 | -
5,10-methylenetetrahydromethanopterin:glycine hydroxymethyltransferase | L-Serine + H4MPT -> H2O + Glycine + 5,10-Methylenetetrahydromethanopterin | cytosol | 2.1.2.1 | OCPOBL_23760 or OCPOBL_26930 | -

Subsystem: photorespiration